One subsystem of 85963.7 (emmamglass/Bacterial_Pathogens_GENRE_Database), a genome-scale metabolic model of Helicobacter pylori J99: 3 reactions and 2 genes.
The model file names no subsystems; reactions are grouped by the subsystem or pathway that their identifiers have in BiGG, VMH, KEGG or MetaCyc, so a group may be only a fragment of its pathway.
Gene identifiers with a prefix, such as hmr:Hipma_0927, appear to be sequence matches in KEGG and can belong to other species.

reaction | equation | compartment | EC | gene rule | PMID
R07385 | Plasmenylethanolamine + H2O <-> Aminoethanol + 2-Acyl-1-(1-alkenyl)-sn-glycero-3-phosphate + H+ | cytosol | 3.1.4.4 | hmr:Hipma_0927 | -
Plasmanylcholine 2-acylhydrolase | 1-Radyl-2-acyl-sn-glycero-3-phosphocholine + H2O <-> 1-Alkyl-sn-glycero-3-phosphocholine + Carboxylic acid + H+ | cytosol | 3.1.1.4 | hpa:HPAG1_0475 | -
Plasmenylethanolamine 2-acylhydrolase | H2O + Plasmenylethanolamine <-> 1-Alkenylglycerophosphoethanolamine + Carboxylic acid + H+ | cytosol | 3.1.1.4 | hpa:HPAG1_0475 | -

Subsystem: Ether lipid metabolism